AGORA2 Enterobacter cloacae subsp cloacae ENHKU01: Purine catabolism
Organism: Enterobacter cloacae subsp cloacae ENHKU01
16 reactions and 22 genes.

1. 5aizc decarboxylase (5AIZCDC), EC 4.1.1.21
   5-amino-1-(5-phospho-D-ribosyl)imidazole-4-carboxylate + proton -> 5-amino-1-(5-phospho-D-ribosyl)imidazole + Carbon dioxide  (cytosol)
   Genes: (ECENHK_RS05630 and ECENHK_RS05635) or ECENHK_RS05630 or ECENHK_RS05635
   MetaNetX MNXR81638

2. Adenosine Deaminase (ADA), EC 3.5.4.4
   Adenosine + Water + proton -> Inosine + Ammonium  (cytosol)
   Genes: ECENHK_RS09900 or WP_014883584.1
   Rhea 24411; KEGG R01560; MetaNetX MNXR95432

3. Purine-Nucleoside Phosphorylase (Inosine) (PUNP5), EC 2.4.2.1, 2.4.2.15
   Inosine + hydrogenphosphate <-> Hypoxanthine + alpha-D-Ribose 1-phosphate  (cytosol)
   Genes: (ECENHK_RS18925 or ECENHK_RS03460) or ECENHK_RS16165 or (WP_014882458.1 or WP_014884731.1)
   Rhea 27649; KEGG R01863; MetaNetX MNXR103347

4. Purine-Nucleoside Phosphorylase (Deoxyinosine) (PUNP6), EC 2.4.2.1, 2.4.2.4
   Deoxyinosine + hydrogenphosphate <-> 2-Deoxy-D-ribose 1-phosphate + Hypoxanthine  (cytosol)
   Genes: (ECENHK_RS03460 or ECENHK_RS18925) or ECENHK_RS16165 or (WP_014884731.1 or WP_014882458.1)
   Rhea 27753; KEGG R02748; MetaNetX MNXR103348

5. Purine-Nucleoside Phosphorylase (Deoxyadenosine) (PUNP2), EC 2.4.2.1
   2-deoxyadenosine + hydrogenphosphate <-> 2-Deoxy-D-ribose 1-phosphate + Adenine  (cytosol)
   Genes: (ECENHK_RS03460 or ECENHK_RS18925) or ECENHK_RS16165 or (WP_014884731.1 or WP_014882458.1)
   Rhea 27745; KEGG R02557; MetaNetX MNXR103344

6. Purine-Nucleoside Phosphorylase (Deoxyguanosine) (PUNP4), EC 2.4.2.1, 2.4.2.4
   Deoxyguanosine + hydrogenphosphate <-> 2-Deoxy-D-ribose 1-phosphate + Guanine  (cytosol)
   Genes: (ECENHK_RS18925 or ECENHK_RS03460) or ECENHK_RS16165 or (WP_014884731.1 or WP_014882458.1)
   Rhea 27741; KEGG R01969; MetaNetX MNXR103346

7. Guanine Deaminase (GUAD), EC 3.5.4.3
   Guanine + Water + proton -> Ammonium + Xanthine  (cytosol)
   Genes: (WP_014883284.1 or ECENHK_RS08205) or (ECENHK_RS09900 or WP_014883584.1)
   Rhea 14668; KEGG R01676; MetaNetX MNXR100464

8. Xanthine phosphoribosyltransferase, reversible (XPPTr), EC 2.4.2.22, 2.4.2.8
   Diphosphate + Xanthosine 5-phosphate <-> 5-Phospho-alpha-D-ribose 1-diphosphate + Xanthine  (cytosol)
   Genes: ECENHK_RS04180 or ECENHK_RS04760 or gpt [WP_003863205.1]
   MetaNetX MNXR70076

9. Purine-Nucleoside Phosphorylase (Guanosine) (PUNP3), EC 2.4.2.1, 2.4.2.15
   Guanosine + hydrogenphosphate <-> Guanine + alpha-D-Ribose 1-phosphate  (cytosol)
   Genes: (ECENHK_RS18925 or ECENHK_RS03460) or ECENHK_RS16165 or (WP_014884731.1 or WP_014882458.1)
   Rhea 13236; KEGG R02147; MetaNetX MNXR103345

10. Purine nucleoside:orthophosphate ribosyltransferase (PNSDOPRT)
   Nebularine + hydrogenphosphate <-> Purine + alpha-D-Ribose 1-phosphate  (cytosol)
   Genes: WP_014884731.1 or WP_014882458.1

11. adenosine hydrolase (ADNUC), EC 3.2.2.8
   Adenosine + Water -> Adenine + D-ribose  (cytosol)
   Genes: ECENHK_RS06510
   MetaNetX MNXR68287

12. allantoinase (ALLTN), EC 3.5.2.5
   Allantoin + Water -> allantoate + proton  (cytosol)
   Genes: WP_014883288.1
   MetaNetX MNXR81659

13. Allantoate amidinohydrolase (ALLTAH), EC 3.5.3.4
   allantoate + Water <-> (-)-Ureidoglycolate + Urea  (cytosol)
   Genes: WP_014883067.1
   MetaNetX MNXR665

14. 5-Nucleotidase (IMP) (NTD11), EC 3.1.3.5, 3.1.3.99
   Water + IMP -> Inosine + hydrogenphosphate  (cytosol)
   Genes: ECENHK_RS05550
   Rhea 27721; KEGG R01126; MetaNetX MNXR102030

15. urate[c]:oxygen oxidoreductase (URAOX), EC 1.7.3.3
   Water + O2 + Urate -> 5-Hydroxyisourate + Hydrogen peroxide  (cytosol)
   Genes: ECENHK_RS08195
   MetaNetX MNXR7357

16. 5-Hydroxyisourate amidohydrolase (5HISAH)
   5-Hydroxyisourate + Water <-> 5-Hydroxy-2-oxo-4-ureido-2,5-dihydro-1H-imidazole-5-carboxylate + proton  (cytosol)
   Genes: WP_014882286.1 or WP_014883352.1 or ECENHK_RS08585